One subsystem of 525263.3 (emmamglass/ProbioticsAndWomensHealth), a genome-scale metabolic model of Corynebacterium lipophiloflavum DSM 44291: 10 reactions and 18 genes.
The model file names no subsystems; reactions are grouped by the subsystem or pathway that their identifiers have in BiGG, VMH, KEGG or MetaCyc, so a group may be only a fragment of its pathway.
Gene identifiers with a prefix, such as ctc:CTC_01387, appear to be sequence matches in KEGG and can belong to other species.

reaction | equation | compartment | EC | gene rule | PMID
Butanoyl-CoA:oxygen 2-oxidoreductase | FAD + Butyryl-CoA <=> Crotonyl-CoA + FADH2 | cytosol | 1.3.3.6, 1.3.8.1, 1.3.99.- | ctc:CTC_01387 or csan:E3227_07355 | -
Glutaryl-CoA:(acceptor) 2,3-oxidoreductase (decarboxylating) | Glutaryl-CoA + FAD + H+ <=> CO2 + Crotonyl-CoA + FADH2 | cytosol | 1.3.99.7 | csan:E3227_06560 or csan:E3227_06555 | -
Probable Enoyl-Coa Hydratase/Isomerase | H2O + Crotonyl-CoA <=> (S)-3-Hydroxybutyryl-CoA | cytosol | 4.2.1.-, 4.2.1.17, 4.2.1.55 | csan:E3227_06320 or csan:E3227_00435 or csan:E3227_05445 or dex:HWD60_13890 | -
Long-Chain-3-Hydroxyacyl-Coa Dehydrogenase | NAD + (S)-3-Hydroxybutyryl-CoA <=> NADH + H+ + Acetoacetyl-CoA | cytosol | 1.1.1.211, 1.1.1.35 | cbw:RR42_s3042 or csan:E3227_04420 or csan:E3227_06540 | -
Acetyl-Coa C-Acyltransferase, Putative / 3-Ketoacyl-Coa Thiolase, Putative | 2 Acetyl-CoA <=> Acetoacetyl-CoA + CoA | cytosol | 2.3.1.9 | csan:E3227_06535 or csan:E3227_07350 | -
primary_alcohol:NAD+ oxidoreductase | 1-Alcohol + NAD <=> RCHO + NADH + H+ | cytosol | 1.1.1.1, 1.1.1.71 | csan:E3227_04495 or bxe:Bxe_B2518 or msm:MSMEG_6616 or cur:cu1829 | -
Aldehyde:NAD+ oxidoreductase | H2O + NAD + RCHO <=> Fatty acid + NADH + 2 H+ | cytosol | 1.2.1.3, 1.2.1.5 | sld:T261_0279 | -
Lauroyl-CoA:(acceptor) 2,3-oxidoreductase | FADH2 + (2E)-Dodecenoyl-CoA => Lauroyl-CoA + FAD | cytosol | 1.3.3.6, 1.3.99.-, 1.3.99.13 | csan:E3227_07355 | -
Octanoyl-CoA:oxygen 2-oxidoreductase | FADH2 + (2E)-Octenoyl-CoA => Octanoyl-CoA + FAD | cytosol | 1.3.3.6, 1.3.99.-, 1.3.99.13 | csan:E3227_07355 | -
Decanoyl-CoA:(acceptor) 2,3-oxidoreductase | FADH2 + (2E)-Decenoyl-CoA => Decanoyl-CoA + FAD | cytosol | 1.3.3.6, 1.3.99.-, 1.3.99.13 | csan:E3227_07355 | -

Genes: ctc:CTC_01387, csan:E3227_07355, csan:E3227_06535, csan:E3227_07350, csan:E3227_06560, csan:E3227_06555, csan:E3227_04495, bxe:Bxe_B2518, msm:MSMEG_6616, cur:cu1829, csan:E3227_06320, csan:E3227_00435, csan:E3227_05445, dex:HWD60_13890, cbw:RR42_s3042, csan:E3227_04420, csan:E3227_06540, sld:T261_0279

Subsystem: Fatty Acid Degradation